Riboflavin metabolism in Treponema pallidum subsp. pallidum (strain SS14)
Subsystem of Path2Models BMID000000141311, a genome-scale metabolic model of Treponema pallidum subsp. pallidum (strain SS14). It holds 3 reactions and 1 gene.
The model assigns no subsystems; reactions are grouped by the KEGG pathway of their KEGG reaction, so a group may be only a fragment of its pathway. Arrows are two-way because the pipeline did not curate directions.

- H(+) + ATP + flavin mononucleotide <-> diphosphate(3-) + FAD in the intracellular. ATP:FMN adenylyltransferase (EC 2.7.7.2), encoded by TPASS_0888.
- H(+) + flavin mononucleotide + ADP <-> riboflavin + ATP in the intracellular. ATP:riboflavin 5'-phosphotransferase (EC 2.7.1.26), encoded by TPASS_0888.
- H(+) + CDP + flavin mononucleotide <-> riboflavin + CTP(3-) in the intracellular. CTP:riboflavin 5'-phosphotransferase (EC 2.7.1.161), encoded by TPASS_0888.